Cell Envelope Biosynthesis in Limosilactobacillus reuteri
Subsystem of Lreu_TMW1_656 (Lactobacillus_reuteri_MM41A_GEM), a genome-scale metabolic model of Limosilactobacillus reuteri. It holds 78 reactions and 36 genes.
The model file names no subsystems; reactions are grouped by the subsystem or pathway that their identifiers have in BiGG, VMH, KEGG or MetaCyc, so a group may be only a fragment of its pathway.

1. 3-oxoacyl-[acyl-carrier-protein] reductase (n-C10:0), EC 1.1.1.100, 2.3.1.-, 2.3.1.85, 2.3.1.86
   3-Oxodecanoyl-[acyl-carrier protein] + H+ + NADPH ⇌ (R)-3-Hydroxydecanoyl-[acyl-carrier protein] + NADP+  (cytosol)
   Genes: HQ33_RS02010

2. 3-hydroxyacyl-[acyl-carrier-protein] dehydratase (n-C10:0), EC 2.3.1.-, 2.3.1.85, 2.3.1.86, 4.2.1.58, 4.2.1.59, 4.2.1.60, 4.2.1.61
   (R)-3-Hydroxydecanoyl-[acyl-carrier protein] → H2O + Trans-Dec-2-enoyl-[acyl-carrier protein]  (cytosol)
   Genes: b0954_missing or HQ33_RS01995

3. Enoyl-[acyl-carrier-protein] reductase (NADH) (n-C10:0), EC 2.3.1.-
   H+ + NADH + Trans-Dec-2-enoyl-[acyl-carrier protein] → Decanoyl-ACP (n-C10:0ACP) + NAD+  (cytosol)
   Genes: HQ33_RS01975

4. Enoyl-[acyl-carrier-protein] reductase (NADPH) (n-C10:0), EC 2.3.1.86
   H+ + NADPH + Trans-Dec-2-enoyl-[acyl-carrier protein] → Decanoyl-ACP (n-C10:0ACP) + NADP+  (cytosol)
   Genes: HQ33_RS01975

5. 3-oxoacyl-[acyl-carrier-protein] reductase (n-C12:0), EC 1.1.1.100, 2.3.1.-, 2.3.1.85, 2.3.1.86
   3-Oxododecanoyl-[acyl-carrier protein] + H+ + NADPH ⇌ (R)-3-Hydroxydodecanoyl-[acyl-carrier protein] + NADP+  (cytosol)
   Genes: HQ33_RS02010

6. 3-hydroxyacyl-[acyl-carrier-protein] dehydratase (n-C12:0), EC 2.3.1.-, 2.3.1.85, 2.3.1.86, 4.2.1.58, 4.2.1.59, 4.2.1.60, 4.2.1.61
   (R)-3-Hydroxydodecanoyl-[acyl-carrier protein] → H2O + Trans-Dodec-2-enoyl-[acyl-carrier protein]  (cytosol)
   Genes: HQ33_RS01995 or b0954_missing

7. Enoyl-[acyl-carrier-protein] reductase (NADH) (n-C12:0), EC 2.3.1.-
   H+ + NADH + Trans-Dodec-2-enoyl-[acyl-carrier protein] → Dodecanoyl-ACP (n-C12:0ACP) + NAD+  (cytosol)
   Genes: HQ33_RS01975

8. fatty-acyl-ACP hydrolase, EC 3.1.2.21
   Dodecanoyl-ACP (n-C12:0ACP) + H2O ⇌ Acyl carrier protein + Dodecanoate + H+  (cytosol)
   Genes: HQ33_RS00665

9. fatty-acyl-ACP hydrolase, EC 3.1.2.14
   H2O + Myristoyl-ACP (n-C14:0ACP) ⇌ Acyl carrier protein + H+ + tetradecanoate  (cytosol)
   Genes: HQ33_RS00665

10. fatty-acyl-ACP hydrolase, EC 3.1.2.14
   H2O + Cis-tetradec-7-enoyl-[acyl-carrier protein] (n-C14:1) ⇌ Acyl carrier protein + H+ + tetradecenoate (n-C14:1)  (cytosol)
   Genes: HQ33_RS00665

11. fatty-acyl-ACP hydrolase, EC 3.1.2.14
   H2O + Palmitoyl-ACP (n-C16:0ACP) ⇌ Acyl carrier protein + H+ + Hexadecanoate (n-C16:0)  (cytosol)
   Genes: HQ33_RS00665

12. fatty-acyl-ACP hydrolase, EC 3.1.2.14
   H2O + Hexadecanoyl acyl carrier protein ⇌ Acyl carrier protein + H+ + hexadecenoate (n-C16:1)  (cytosol)
   Genes: HQ33_RS00665

13. Enoyl-[acyl-carrier-protein] reductase (NADPH) (n-C12:0), EC 2.3.1.86
   H+ + NADPH + Trans-Dodec-2-enoyl-[acyl-carrier protein] → Dodecanoyl-ACP (n-C12:0ACP) + NADP+  (cytosol)
   Genes: HQ33_RS01975

14. 3-oxoacyl-[acyl-carrier-protein] reductase (n-C12:1), EC 1.1.1.100
   3-oxo-cis-dodec-5-enoyl-[acyl-carrier protein] + H+ + NADPH → (R)-3-hydroxy-cis-dodec-5-enoyl-[acyl-carrier protein] + NADP+  (cytosol)
   Genes: HQ33_RS02010

15. 3-hydroxyacyl-[acyl-carrier-protein] dehydratase (n-C12:1), EC 4.2.1.61
   (R)-3-hydroxy-cis-dodec-5-enoyl-[acyl-carrier protein] → H2O + Trans-3-cis-5-dodecenoyl-[acyl-carrier protein]  (cytosol)
   Genes: b0954_missing or HQ33_RS01995

16. Enoyl-[acyl-carrier-protein] reductase (NADH) (n-C12:1), EC 1.3.1.9
   H+ + NADH + Trans-3-cis-5-dodecenoyl-[acyl-carrier protein] → Cis-dodec-5-enoyl-[acyl-carrier protein] (n-C12:1) + NAD+  (cytosol)
   Genes: HQ33_RS01975

17. Enoyl-[acyl-carrier-protein] reductase (NADPH) (n-C12:1), EC 1.3.1.10
   H+ + NADPH + Trans-3-cis-5-dodecenoyl-[acyl-carrier protein] → Cis-dodec-5-enoyl-[acyl-carrier protein] (n-C12:1) + NADP+  (cytosol)
   Genes: HQ33_RS01975

18. 3-oxoacyl-[acyl-carrier-protein] reductase (n-C14:0), EC 1.1.1.100, 2.3.1.-, 2.3.1.85, 2.3.1.86
   3-Oxotetradecanoyl-[acyl-carrier protein] + H+ + NADPH ⇌ (R)-3-Hydroxytetradecanoyl-[acyl-carrier protein] + NADP+  (cytosol)
   Genes: HQ33_RS02010

19. 3-hydroxyacyl-[acyl-carrier-protein] dehydratase (n-C14:0), EC 2.3.1.-, 2.3.1.85, 2.3.1.86, 4.2.1.59, 4.2.1.61
   (R)-3-Hydroxytetradecanoyl-[acyl-carrier protein] → H2O + Trans-Tetradec-2-enoyl-[acyl-carrier protein]  (cytosol)
   Genes: b0954_missing or HQ33_RS01995

20. Enoyl-[acyl-carrier-protein] reductase (NADH) (n-C14:0), EC 2.3.1.-
   H+ + NADH + Trans-Tetradec-2-enoyl-[acyl-carrier protein] → Myristoyl-ACP (n-C14:0ACP) + NAD+  (cytosol)
   Genes: HQ33_RS01975

21. Enoyl-[acyl-carrier-protein] reductase (NADPH) (n-C14:0), EC 2.3.1.86
   H+ + NADPH + Trans-Tetradec-2-enoyl-[acyl-carrier protein] → Myristoyl-ACP (n-C14:0ACP) + NADP+  (cytosol)
   Genes: HQ33_RS01975

22. 3-oxoacyl-[acyl-carrier-protein] reductase (n-C14:1), EC 1.1.1.100
   3-oxo-cis-myristol-7-eoyl-[acyl-carrier protein] + H+ + NADPH → (R)-3-hydroxy-cis-myristol-7-eoyl-[acyl-carrier protein] + NADP+  (cytosol)
   Genes: HQ33_RS02010

23. 3-hydroxyacyl-[acyl-carrier-protein] dehydratase (n-C14:1), EC 4.2.1.61
   (R)-3-hydroxy-cis-myristol-7-eoyl-[acyl-carrier protein] → H2O + Trans-3-cis-7-myristoleoyl-[acyl-carrier protein]  (cytosol)
   Genes: b0954_missing or HQ33_RS01995

24. Enoyl-[acyl-carrier-protein] reductase (NADH) (n-C14:1), EC 1.3.1.9
   H+ + NADH + Trans-3-cis-7-myristoleoyl-[acyl-carrier protein] → NAD+ + Cis-tetradec-7-enoyl-[acyl-carrier protein] (n-C14:1)  (cytosol)
   Genes: HQ33_RS01975

25. Enoyl-[acyl-carrier-protein] reductase (NADPH) (n-C14:1), EC 1.3.1.10
   H+ + NADPH + Trans-3-cis-7-myristoleoyl-[acyl-carrier protein] → NADP+ + Cis-tetradec-7-enoyl-[acyl-carrier protein] (n-C14:1)  (cytosol)
   Genes: HQ33_RS01975

26. 3-oxoacyl-[acyl-carrier-protein] reductase (n-C16:0), EC 1.1.1.100, 2.3.1.-, 2.3.1.85, 2.3.1.86
   3-Oxohexadecanoyl-[acyl-carrier protein] + H+ + NADPH ⇌ R-3-hydroxypalmitoyl-[acyl-carrier protein] + NADP+  (cytosol)
   Genes: HQ33_RS02010

27. 3-hydroxyacyl-[acyl-carrier-protein] dehydratase (n-C16:0), EC 2.3.1.-, 2.3.1.85, 2.3.1.86, 4.2.1.59, 4.2.1.61
   R-3-hydroxypalmitoyl-[acyl-carrier protein] → H2O + Trans-Hexadec-2-enoyl-[acyl-carrier protein]  (cytosol)
   Genes: b0954_missing or HQ33_RS01995

28. Enoyl-[acyl-carrier-protein] reductase (NADH) (n-C16:0), EC 1.3.1.9
   H+ + NADH + Trans-Hexadec-2-enoyl-[acyl-carrier protein] → NAD+ + Palmitoyl-ACP (n-C16:0ACP)  (cytosol)
   Genes: HQ33_RS01975

29. Enoyl-[acyl-carrier-protein] reductase (NADPH) (n-C16:0), EC 1.3.1.10
   H+ + NADPH + Trans-Hexadec-2-enoyl-[acyl-carrier protein] → NADP+ + Palmitoyl-ACP (n-C16:0ACP)  (cytosol)
   Genes: HQ33_RS01975

30. 3-oxoacyl-[acyl-carrier-protein] reductase (n-C16:1), EC 1.1.1.100
   3-oxo-cis-palm-9-eoyl-[acyl-carrier protein] + H+ + NADPH → (R)-3-hydroxy-cis-palm-9-eoyl-[acyl-carrier protein] + NADP+  (cytosol)
   Genes: HQ33_RS02010

31. 3-hydroxyacyl-[acyl-carrier-protein] dehydratase (n-C16:1), EC 4.2.1.61
   (R)-3-hydroxy-cis-palm-9-eoyl-[acyl-carrier protein] → H2O + Trans-3-cis-9-palmitoleoyl-[acyl-carrier protein]  (cytosol)
   Genes: b0954_missing or HQ33_RS01995

32. Enoyl-[acyl-carrier-protein] reductase (NADH) (n-C16:1), EC 1.3.1.9
   H+ + NADH + Trans-3-cis-9-palmitoleoyl-[acyl-carrier protein] → Hexadecanoyl acyl carrier protein + NAD+  (cytosol)
   Genes: HQ33_RS01975

33. Enoyl-[acyl-carrier-protein] reductase (NADPH) (n-C16:1), EC 1.3.1.10
   H+ + NADPH + Trans-3-cis-9-palmitoleoyl-[acyl-carrier protein] → Hexadecanoyl acyl carrier protein + NADP+  (cytosol)
   Genes: HQ33_RS01975

34. 3-oxoacyl-[acyl-carrier-protein] reductase (n-C18:0), EC 1.1.1.100
   3-Oxooctadecanoyl-[acyl-carrier protein] + H+ + NADPH ⇌ (R)-3-Hydroxyoctadecanoyl-[acyl-carrier protein] + NADP+  (cytosol)
   Genes: HQ33_RS02010

35. 3-hydroxyacyl-[acyl-carrier-protein] dehydratase (n-C18:0), EC 2.3.1.-, 4.2.1.-, 4.2.1.61
   (R)-3-Hydroxyoctadecanoyl-[acyl-carrier protein] → H2O + Trans-octadec-2-enoyl-[acyl-carrier protein]  (cytosol)
   Genes: b0954_missing or HQ33_RS01995

36. Enoyl-[acyl-carrier-protein] reductase (NADH) (n-C18:0), EC 1.3.1.9
   H+ + NADH + Trans-octadec-2-enoyl-[acyl-carrier protein] → NAD+ + Octadecanoyl-ACP (n-C18:0ACP)  (cytosol)
   Genes: HQ33_RS01975

37. Enoyl-[acyl-carrier-protein] reductase (NADPH) (n-C18:0), EC 1.3.1.10
   H+ + NADPH + Trans-octadec-2-enoyl-[acyl-carrier protein] → NADP+ + Octadecanoyl-ACP (n-C18:0ACP)  (cytosol)
   Genes: HQ33_RS01975

38. 3-oxoacyl-[acyl-carrier-protein] reductase (n-C18:1), EC 1.1.1.100
   3-oxo-cis-vacc-11-enoyl-[acyl-carrier protein] + H+ + NADPH → (R)-3-hydroxy-cis-vacc-11-enoyl-[acyl-carrier protein] + NADP+  (cytosol)
   Genes: HQ33_RS02010

39. 3-hydroxyacyl-[acyl-carrier-protein] dehydratase (n-C18:1), EC 4.2.1.61
   (R)-3-hydroxy-cis-vacc-11-enoyl-[acyl-carrier protein] → H2O + Trans-3-cis-11-vacceoyl-[acyl-carrier protein]  (cytosol)
   Genes: b0954_missing or HQ33_RS01995

40. Enoyl-[acyl-carrier-protein] reductase (NADH) (n-C18:1), EC 1.3.1.9
   H+ + NADH + Trans-3-cis-11-vacceoyl-[acyl-carrier protein] → NAD+ + Cis Octadec 2 enoyl acyl carrier protein  (cytosol)
   Genes: HQ33_RS01975

41. Enoyl-[acyl-carrier-protein] reductase (NADPH) (n-C18:1), EC 1.3.1.10
   H+ + NADPH + Trans-3-cis-11-vacceoyl-[acyl-carrier protein] → NADP+ + Cis Octadec 2 enoyl acyl carrier protein  (cytosol)
   Genes: HQ33_RS01975

42. 3-oxoacyl-[acyl-carrier-protein] reductase (n-C4:0), EC 1.1.1.100
   Acetoacetyl acyl carrier protein + H+ + NADPH ⇌ (3R)-3-Hydroxyacyl-[acyl-carrier protein] + NADP+  (cytosol)
   Genes: HQ33_RS02010

43. 3-hydroxyacyl-[acyl-carrier-protein] dehydratase (n-C4:0), EC 4.2.1.58
   (3R)-3-Hydroxyacyl-[acyl-carrier protein] → But 2 enoyl acyl carrier protein + H2O  (cytosol)
   Genes: b0954_missing or HQ33_RS01995

44. Enoyl-[acyl-carrier-protein] reductase (NADH) (n-C4:0), EC 2.3.1.-
   But 2 enoyl acyl carrier protein + H+ + NADH → Butyryl acyl carrier protein + NAD+  (cytosol)
   Genes: HQ33_RS01975

45. Enoyl-[acyl-carrier-protein] reductase (NADPH) (n-C4:0), EC 2.3.1.86
   But 2 enoyl acyl carrier protein + H+ + NADPH → Butyryl acyl carrier protein + NADP+  (cytosol)
   Genes: HQ33_RS01975

46. 3-oxoacyl-[acyl-carrier-protein] reductase (n-C6:0), EC 1.1.1.100, 2.3.1.-, 2.3.1.85, 2.3.1.86
   3-Oxohexanoyl-[acyl-carrier protein] + H+ + NADPH ⇌ (R)-3-Hydroxyhexanoyl-[acyl-carrier protein] + NADP+  (cytosol)
   Genes: HQ33_RS02010

47. 3-hydroxyacyl-[acyl-carrier-protein] dehydratase (n-C6:0), EC 2.3.1.-, 2.3.1.85, 2.3.1.86, 4.2.1.58, 4.2.1.59
   (R)-3-Hydroxyhexanoyl-[acyl-carrier protein] → H2O + Trans-Hex-2-enoyl-[acyl-carrier protein]  (cytosol)
   Genes: b0954_missing or HQ33_RS01995

48. Enoyl-[acyl-carrier-protein] reductase (NADH) (n-C6:0), EC 2.3.1.-
   H+ + NADH + Trans-Hex-2-enoyl-[acyl-carrier protein] → Hexanoyl acyl carrier protein + NAD+  (cytosol)
   Genes: HQ33_RS01975

49. Enoyl-[acyl-carrier-protein] reductase (NADPH) (n-C6:0), EC 2.3.1.86
   H+ + NADPH + Trans-Hex-2-enoyl-[acyl-carrier protein] → Hexanoyl acyl carrier protein + NADP+  (cytosol)
   Genes: HQ33_RS01975

50. 3-oxoacyl-[acyl-carrier-protein] reductase (n-C8:0), EC 1.1.1.100, 2.3.1.-, 2.3.1.85, 2.3.1.86
   3-Oxooctanoyl-[acyl-carrier protein] + H+ + NADPH ⇌ (R)-3-Hydroxyoctanoyl-[acyl-carrier protein] + NADP+  (cytosol)
   Genes: HQ33_RS02010

51. 3-hydroxyacyl-[acyl-carrier-protein] dehydratase (n-C8:0), EC 2.3.1.-, 2.3.1.85, 2.3.1.86, 4.2.1.58, 4.2.1.59, 4.2.1.61
   (R)-3-Hydroxyoctanoyl-[acyl-carrier protein] → H2O + Trans-Oct-2-enoyl-[acyl-carrier protein]  (cytosol)
   Genes: b0954_missing or HQ33_RS01995

52. Enoyl-[acyl-carrier-protein] reductase (NADH) (n-C8:0), EC 2.3.1.-
   H+ + NADH + Trans-Oct-2-enoyl-[acyl-carrier protein] → NAD+ + Octanoyl acyl carrier protein  (cytosol)
   Genes: HQ33_RS01975

53. Enoyl-[acyl-carrier-protein] reductase (NADPH) (n-C8:0), EC 2.3.1.86
   H+ + NADPH + Trans-Oct-2-enoyl-[acyl-carrier protein] → NADP+ + Octanoyl acyl carrier protein  (cytosol)
   Genes: HQ33_RS01975

54. D-alanine-D-alanine ligase (reversible), EC 6.3.2.4
   2 D-Alanine + ATP ⇌ ADP + D-Alanyl-D-alanine + H+ + Phosphate  (cytosol)
   Genes: HQ33_RS01495 or b0092_missing

55. UDP-N-acetylmuramoyl-L-alanyl-D-glutamyl-meso-2,6-diaminopimeloyl-D-alanyl-D-alanine synthetase, EC 6.3.2.10
   D-Alanyl-D-alanine + ATP + UDP-N-acetylmuramoyl-L-alanyl-D-gamma-glutamyl-meso-2,6-diaminopimelate → ADP + H+ + Phosphate + UDP-N-acetylmuramoyl-L-alanyl-D-glutamyl-meso-2,6-diaminopimeloyl-D-alanyl-D-alanine  (cytosol)
   Genes: HQ33_RS09240

56. Phospho-N-acetylmuramoyl-pentapeptide-transferase (meso-2,6-diaminopimelate), EC 2.7.8.13
   Undecaprenyl phosphate + UDP-N-acetylmuramoyl-L-alanyl-D-glutamyl-meso-2,6-diaminopimeloyl-D-alanyl-D-alanine → Undecaprenyl-diphospho-N-acetylmuramoyl-L-alanyl-D-glutamyl-meso-2,6-diaminopimeloyl-D-alanyl-D-alanine + UMP  (cytosol)
   Genes: HQ33_RS02310

57. UDP-N-acetylglucosamine-N-acetylmuramyl-(pentapeptide)pyrophosphoryl-undecaprenol N-acetylglucosamine transferase, EC 2.4.1.227
   UDP-N-acetyl-D-glucosamine + Undecaprenyl-diphospho-N-acetylmuramoyl-L-alanyl-D-glutamyl-meso-2,6-diaminopimeloyl-D-alanyl-D-alanine → H+ + Undecaprenyl-diphospho-N-acetylmuramoyl-(N-acetylglucosamine)-L-ala-D-glu-meso-2,6-diaminopimeloyl-D-ala-D-ala + UDP  (cytosol)
   Genes: HQ33_RS02320

58. Undecaprenyl-phosphate glucose phosphotransferase
   Undecaprenyl phosphate + UDPglucose ⇌ Undecaprenol-diphosphate-glucose + UMP  (cytosol)
   Genes: HQ33_RS04125

59. Glucosamine-1-phosphate N-acetyltransferase, EC 2.3.1.157, 2.3.1.4
   Acetyl-CoA + D-Glucosamine 1-phosphate → N-Acetyl-D-glucosamine 1-phosphate + CoA + H+  (cytosol)
   Genes: HQ33_RS09140

60. UDP-N-acetylglucosamine diphosphorylase, EC 2.7.7.23
   N-Acetyl-D-glucosamine 1-phosphate + H+ + UTP → Diphosphate + UDP-N-acetyl-D-glucosamine  (cytosol)
   Genes: HQ33_RS09140

61. UDP-N-acetylglucosamine 2-epimerase, EC 5.1.3.14
   UDP-N-acetyl-D-glucosamine ⇌ UDP-N-acetyl-D-mannosamine  (cytosol)
   Genes: HQ33_RS00550 or LAR_RS07460_missing

62. UDP-N-acetylglucosamine 1-carboxyvinyltransferase, EC 2.5.1.7
   Phosphoenolpyruvate + UDP-N-acetyl-D-glucosamine → Phosphate + UDP-N-acetyl-3-O-(1-carboxyvinyl)-D-glucosamine  (cytosol)
   Genes: HQ33_RS01470 or HQ33_RS09185

63. UDP-N-acetylenolpyruvoylglucosamine reductase, EC 1.3.1.98
   H+ + NADPH + UDP-N-acetyl-3-O-(1-carboxyvinyl)-D-glucosamine → NADP+ + UDP-N-acetylmuramate  (cytosol)
   Genes: HQ33_RS01035

64. UDP-N-acetylmuramoyl-L-alanine synthetase, EC 6.3.2.8
   L-Alanine + ATP + UDP-N-acetylmuramate → ADP + H+ + Phosphate + UDP-N-acetylmuramoyl-L-alanine  (cytosol)
   Genes: HQ33_RS04880

65. UDP-N-acetylmuramoyl-L-alanyl-D-glutamate synthetase, EC 6.3.2.9
   ATP + D-Glutamate + UDP-N-acetylmuramoyl-L-alanine → ADP + H+ + Phosphate + UDP-N-acetylmuramoyl-L-alanyl-D-glutamate  (cytosol)
   Genes: HQ33_RS02315

66. UDP-N-acetylmuramoyl-L-alanyl-D-glutamyl-meso-2,6-diaminopimelate synthetase, EC 6.3.2.13
   Meso-2,6-Diaminoheptanedioate + ATP + UDP-N-acetylmuramoyl-L-alanyl-D-glutamate → ADP + H+ + Phosphate + UDP-N-acetylmuramoyl-L-alanyl-D-gamma-glutamyl-meso-2,6-diaminopimelate  (cytosol)
   Genes: HQ33_RS08055 or HQ33_RS01370

67. Glucose 1 phosphate thymidylyltransferase
   DTTP + D-Glucose 1-phosphate + H+ → DTDPglucose + Diphosphate  (cytosol)
   Genes: HQ33_RS04120 or HQ33_RS05480

68. Glucose-1-phosphate thymidylyltransferase, EC 2.7.7.24
   DTTP + D-Glucose 1-phosphate + H+ → DTDPglucose + Diphosphate  (cytosol)
   Genes: HQ33_RS04120 or b3789_missing

69. UTP-glucose-1-phosphate uridylyltransferase (irreversible), EC 2.7.7.64, 2.7.7.9
   D-Glucose 1-phosphate + H+ + UTP ⇌ Diphosphate + UDPglucose  (cytosol)
   Genes: HQ33_RS00850

70. Glutamine-fructose-6-phosphate transaminase, EC 2.6.1.16
   D-Fructose 6-phosphate + L-Glutamine → D-Glucosamine 6-phosphate + L-Glutamate  (cytosol)
   Genes: HQ33_RS01070

71. Phosphoglucosamine mutase, EC 5.4.2.10
   D-Glucosamine 1-phosphate ⇌ D-Glucosamine 6-phosphate  (cytosol)
   Genes: HQ33_RS01065

72. Glutamate racemase, EC 5.1.1.3
   D-Glutamate ⇌ L-Glutamate  (cytosol)
   Genes: HQ33_RS01785

73. Myo-inositol 1-phosphatase, EC 3.1.3.25
   H2O + 1D-myo-Inositol 1-phosphate → Myo-Inositol + Phosphate  (cytosol)
   Genes: HQ33_RS02535 or HQ33_RS05105

74. DTDP-4-dehydrorhamnose 3,5-epimerase, EC 5.1.3.13
   DTDP-4-dehydro-6-deoxy-D-glucose → DTDP-4-dehydro-6-deoxy-L-mannose  (cytosol)
   Genes: HQ33_RS05440

75. DTDP 4 dehydrorhamnose reductase, EC 1.1.1.133
   DTDP 6 deoxy L mannose + NADP+ ⇌ DTDP-4-dehydro-6-deoxy-L-mannose + H+ + NADPH  (cytosol)
   Genes: HQ33_RS04060 or HQ33_RS05430

76. Undecaprenyl-diphosphatase
   H2O + Undecaprenyl diphosphate → H+ + Phosphate + Undecaprenyl phosphate  (cytosol)

77. UDPgalactopyranose mutase, EC 5.4.99.9
   UDPgalactose → UDP-D-galacto-1,4-furanose  (cytosol)
   Genes: HQ33_RS04070 or lp_1219_missing

78. ?-D-xyloside xylohydrolase
   H2O + Isoprimeverose → D-Glucose + D-Xylose  (cytosol)
   Genes: HQ33_RS02230